Glycerolipid metabolism in Saccharomyces cerevisiae S288C (part 3 of 3)
Subsystem of Model Exported from COBRA Toolbox (hongzhonglu/yeast_GEM_multi_omics_analysis), a genome-scale metabolic model of Saccharomyces cerevisiae S288C. It holds 316 reactions and 27 genes.

316. PA kinase (1-18:1, 2-18:1), Golgi membrane (r_3339)
   phosphatidate (1-18:1, 2-18:1) + H+ + ATP <-> ADP + 1,2-diacylglycerol 3-diphosphate (1-18:1, 2-18:1)  (cytoplasm)
   Note: model.S(1640,2941) curated (PR #222)